ViNE_precursor (diCenzo-GC/ViNE_Reconstruction): palmitate biosynthesis II (bacteria and plants) (part 1 of 2)
Organism: an organism or community that the file does not name
196 reactions and 49 genes.

reaction | equation | compartment | EC | gene rule | PMID
Leave_4.2.1.58-RXN_H: crotonoyl-[acyl-carrier-protein] hydratase | Leave_Beta-3-hydroxybutyryl-ACPs => Leave_WATER + Leave_Crotonyl-ACPs | H | - | Leave_MtrunA17Chr4g0050541 | -
Leave_RXN-9657_H: crotonyl-[acp] reductase | Leave_PROTON + Leave_NADH + Leave_Crotonyl-ACPs => Leave_NAD + Leave_Butanoyl-ACPs | H | - | Leave_MtrunA17Chr4g0038121 or Leave_MtrunA17Chr7g0234681 | -
Leave_RXN-9516_H: 3-oxo-hexanoyl-[acyl-carrier protein] synthase | Leave_MALONYL-ACP + Leave_Butanoyl-ACPs => Leave_CARBON-DIOXIDE + Leave_ACP + Leave_3-oxo-hexanoyl-ACPs | H | - | - | -
Leave_RXN-9518_H: 3-hydroxyhexanoyl-[acyl-carrier protein] reductase | Leave_PROTON + Leave_NADPH + Leave_3-oxo-hexanoyl-ACPs => Leave_NADP + Leave_R-3-hydroxyhexanoyl-ACPs | H | - | - | -
Leave_RXN-9520_H: 3-hydroxyhexanoyl-[acyl-carrier protein] dehydratase | Leave_R-3-hydroxyhexanoyl-ACPs => Leave_WATER + Leave_Hex-2-enoyl-ACPs | H | - | Leave_MtrunA17Chr4g0050541 | -
Leave_RXN-9658_H: trans hex-2-enoyl-[acp]-reductase | Leave_PROTON + Leave_NADH + Leave_Hex-2-enoyl-ACPs => Leave_NAD + Leave_Hexanoyl-ACPs | H | - | Leave_MtrunA17Chr4g0038121 or Leave_MtrunA17Chr7g0234681 | -
Leave_RXN-9523_H: 3-oxo-octanoyl-[acyl-carrier protein] synthase | Leave_MALONYL-ACP + Leave_Hexanoyl-ACPs => Leave_CARBON-DIOXIDE + Leave_ACP + Leave_3-Oxo-octanoyl-ACPs | H | - | - | -
Leave_RXN-9524_H: 3-oxo-octanoyl-[acyl-carrier protein] reductase | Leave_PROTON + Leave_NADPH + Leave_3-Oxo-octanoyl-ACPs => Leave_NADP + Leave_3-Hydroxy-octanoyl-ACPs | H | - | - | -
Leave_4.2.1.59-RXN_H: 3-hydroxyoctanoyl-[acyl-carrier-protein] dehydratase | Leave_3-Hydroxy-octanoyl-ACPs => Leave_WATER + Leave_2-Octenoyl-ACPs | H | - | Leave_MtrunA17Chr4g0050541 | -
Leave_RXN-9659_H: trans oct-2-enoyl-[acp] reductase | Leave_PROTON + Leave_NADH + Leave_2-Octenoyl-ACPs => Leave_NAD + Leave_Octanoyl-ACPs | H | - | Leave_MtrunA17Chr4g0038121 or Leave_MtrunA17Chr7g0234681 | -
Leave_RXN-9527_H: 3-oxo-decanoyl-[acyl-carrier protein] synthase | Leave_MALONYL-ACP + Leave_Octanoyl-ACPs => Leave_CARBON-DIOXIDE + Leave_ACP + Leave_3-oxo-decanoyl-ACPs | H | - | - | -
Leave_RXN-9528_H: 3-oxo-decanoyl-[acyl-carrier protein] reductase | Leave_PROTON + Leave_NADPH + Leave_3-oxo-decanoyl-ACPs => Leave_NADP + Leave_Beta-hydroxydecanoyl-ACPs | H | - | - | -
Leave_RXN-9655_H: RXN-9655 | Leave_Beta-hydroxydecanoyl-ACPs => Leave_WATER + Leave_Trans-D2-decenoyl-ACPs | H | - | Leave_MtrunA17Chr4g0050541 | -
Leave_RXN-9660_H: trans-Δ2-decenoyl-[acp]-reductase | Leave_PROTON + Leave_NADH + Leave_Trans-D2-decenoyl-ACPs => Leave_NAD + Leave_Decanoyl-ACPs | H | - | Leave_MtrunA17Chr4g0038121 or Leave_MtrunA17Chr7g0234681 | -
Leave_RXN-9531_H: 3-oxo-dodecanoyl-[acyl-carrier protein] synthase | Leave_MALONYL-ACP + Leave_Decanoyl-ACPs => Leave_CARBON-DIOXIDE + Leave_ACP + Leave_3-oxo-dodecanoyl-ACPs | H | - | - | -
Leave_RXN-9532_H: 3-oxo-dodecanoyl-[acyl-carrier protein] reductase | Leave_PROTON + Leave_NADPH + Leave_3-oxo-dodecanoyl-ACPs => Leave_NADP + Leave_R-3-hydroxydodecanoyl-ACPs | H | - | - | -
Leave_RXN-9533_H: 3-hydroxydodecanoyl-[acyl-carrier protein] dehydratase | Leave_R-3-hydroxydodecanoyl-ACPs => Leave_WATER + Leave_Dodec-2-enoyl-ACPs | H | - | Leave_MtrunA17Chr4g0050541 | -
Leave_RXN-9661_H: trans dodec-2-enoyl-[acp] reductase | Leave_PROTON + Leave_NADH + Leave_Dodec-2-enoyl-ACPs => Leave_NAD + Leave_Dodecanoyl-ACPs | H | - | Leave_MtrunA17Chr4g0038121 or Leave_MtrunA17Chr7g0234681 | -
Leave_RXN-9535_H: β-ketoacyl-acyl-carrier-protein synthase I | Leave_MALONYL-ACP + Leave_Dodecanoyl-ACPs => Leave_CARBON-DIOXIDE + Leave_ACP + Leave_3-oxo-myristoyl-ACPs | H | - | - | -
Leave_RXN-9536_H: 3-oxo-meristoyl-[acyl-carrier protein] reductase | Leave_PROTON + Leave_NADPH + Leave_3-oxo-myristoyl-ACPs => Leave_NADP + Leave_R-3-hydroxymyristoyl-ACPs | H | - | - | -
Leave_RXN-9537_H: 3-hydroxymyristoyl-[acyl-carrier protein] dehydratase | Leave_R-3-hydroxymyristoyl-ACPs => Leave_WATER + Leave_Tetradec-2-enoyl-ACPs | H | - | Leave_MtrunA17Chr4g0050541 | -
Leave_RXN-9662_H: trans tetradec-2-enoyl-[acp] reductase | Leave_PROTON + Leave_NADH + Leave_Tetradec-2-enoyl-ACPs => Leave_NAD + Leave_Myristoyl-ACPs | H | - | Leave_MtrunA17Chr4g0038121 or Leave_MtrunA17Chr7g0234681 | -
Leave_RXN-9539_H: 3-oxo-palmitoyl-[acyl-carrier protein] synthase | Leave_MALONYL-ACP + Leave_Myristoyl-ACPs => Leave_CARBON-DIOXIDE + Leave_ACP + Leave_3-oxo-palmitoyl-ACPs | H | - | - | -
Leave_RXN-9540_H: 3-oxo-palmitoyl-[acyl-carrier protein] reductase | Leave_PROTON + Leave_NADPH + Leave_3-oxo-palmitoyl-ACPs => Leave_NADP + Leave_R-3-Hydroxypalmitoyl-ACPs | H | - | - | -
Leave_4.2.1.61-RXN_H: 3-hydroxypalmitoyl-[acyl-carrier-protein] dehydratase | Leave_R-3-Hydroxypalmitoyl-ACPs => Leave_WATER + Leave_2-Hexadecenoyl-ACPs | H | - | Leave_MtrunA17Chr4g0050541 | -
Leave_RXN-9663_H: trans hexadecenoyl-[acp] reductase | Leave_PROTON + Leave_NADH + Leave_2-Hexadecenoyl-ACPs => Leave_NAD + Leave_Palmitoyl-ACPs | H | - | - | -
Leave_RXN-9549_H: RXN-9549 | Leave_WATER + Leave_Palmitoyl-ACPs <=> Leave_PROTON + Leave_PALMITATE + Leave_ACP | H | - | Leave_MtrunA17Chr7g0235761 or Leave_MtrunA17Chr2g0306391 or Leave_MtrunA17Chr1g0208941 | -
Leave_RXN-9514_H: acetoacetyl-[acyl-carrier protein] reductase | Leave_PROTON + Leave_NADPH + Leave_Acetoacetyl-ACPs => Leave_NADP + Leave_Beta-3-hydroxybutyryl-ACPs | H | - | Leave_MtrunA17Chr3g0122901 | -
Root_4.2.1.58-RXN_H: crotonoyl-[acyl-carrier-protein] hydratase | Root_Beta-3-hydroxybutyryl-ACPs => Root_WATER + Root_Crotonyl-ACPs | H | - | Root_MtrunA17Chr4g0050541 | -
Root_RXN-9657_H: crotonyl-[acp] reductase | Root_PROTON + Root_NADH + Root_Crotonyl-ACPs => Root_NAD + Root_Butanoyl-ACPs | H | - | Root_MtrunA17Chr4g0038121 or Root_MtrunA17Chr7g0234681 | -
Root_RXN-9516_H: 3-oxo-hexanoyl-[acyl-carrier protein] synthase | Root_MALONYL-ACP + Root_Butanoyl-ACPs => Root_CARBON-DIOXIDE + Root_ACP + Root_3-oxo-hexanoyl-ACPs | H | - | - | -
Root_RXN-9518_H: 3-hydroxyhexanoyl-[acyl-carrier protein] reductase | Root_PROTON + Root_NADPH + Root_3-oxo-hexanoyl-ACPs => Root_NADP + Root_R-3-hydroxyhexanoyl-ACPs | H | - | - | -
Root_RXN-9520_H: 3-hydroxyhexanoyl-[acyl-carrier protein] dehydratase | Root_R-3-hydroxyhexanoyl-ACPs => Root_WATER + Root_Hex-2-enoyl-ACPs | H | - | Root_MtrunA17Chr4g0050541 | -
Root_RXN-9658_H: trans hex-2-enoyl-[acp]-reductase | Root_PROTON + Root_NADH + Root_Hex-2-enoyl-ACPs => Root_NAD + Root_Hexanoyl-ACPs | H | - | Root_MtrunA17Chr4g0038121 or Root_MtrunA17Chr7g0234681 | -
Root_RXN-9523_H: 3-oxo-octanoyl-[acyl-carrier protein] synthase | Root_MALONYL-ACP + Root_Hexanoyl-ACPs => Root_CARBON-DIOXIDE + Root_ACP + Root_3-Oxo-octanoyl-ACPs | H | - | - | -
Root_RXN-9524_H: 3-oxo-octanoyl-[acyl-carrier protein] reductase | Root_PROTON + Root_NADPH + Root_3-Oxo-octanoyl-ACPs => Root_NADP + Root_3-Hydroxy-octanoyl-ACPs | H | - | - | -
Root_4.2.1.59-RXN_H: 3-hydroxyoctanoyl-[acyl-carrier-protein] dehydratase | Root_3-Hydroxy-octanoyl-ACPs => Root_WATER + Root_2-Octenoyl-ACPs | H | - | Root_MtrunA17Chr4g0050541 | -
Root_RXN-9659_H: trans oct-2-enoyl-[acp] reductase | Root_PROTON + Root_NADH + Root_2-Octenoyl-ACPs => Root_NAD + Root_Octanoyl-ACPs | H | - | Root_MtrunA17Chr4g0038121 or Root_MtrunA17Chr7g0234681 | -
Root_RXN-9527_H: 3-oxo-decanoyl-[acyl-carrier protein] synthase | Root_MALONYL-ACP + Root_Octanoyl-ACPs => Root_CARBON-DIOXIDE + Root_ACP + Root_3-oxo-decanoyl-ACPs | H | - | - | -
Root_RXN-9528_H: 3-oxo-decanoyl-[acyl-carrier protein] reductase | Root_PROTON + Root_NADPH + Root_3-oxo-decanoyl-ACPs => Root_NADP + Root_Beta-hydroxydecanoyl-ACPs | H | - | - | -
Root_RXN-9655_H: RXN-9655 | Root_Beta-hydroxydecanoyl-ACPs => Root_WATER + Root_Trans-D2-decenoyl-ACPs | H | - | Root_MtrunA17Chr4g0050541 | -
Root_RXN-9660_H: trans-Δ2-decenoyl-[acp]-reductase | Root_PROTON + Root_NADH + Root_Trans-D2-decenoyl-ACPs => Root_NAD + Root_Decanoyl-ACPs | H | - | Root_MtrunA17Chr4g0038121 or Root_MtrunA17Chr7g0234681 | -
Root_RXN-9531_H: 3-oxo-dodecanoyl-[acyl-carrier protein] synthase | Root_MALONYL-ACP + Root_Decanoyl-ACPs => Root_CARBON-DIOXIDE + Root_ACP + Root_3-oxo-dodecanoyl-ACPs | H | - | - | -
Root_RXN-9532_H: 3-oxo-dodecanoyl-[acyl-carrier protein] reductase | Root_PROTON + Root_NADPH + Root_3-oxo-dodecanoyl-ACPs => Root_NADP + Root_R-3-hydroxydodecanoyl-ACPs | H | - | - | -
Root_RXN-9533_H: 3-hydroxydodecanoyl-[acyl-carrier protein] dehydratase | Root_R-3-hydroxydodecanoyl-ACPs => Root_WATER + Root_Dodec-2-enoyl-ACPs | H | - | Root_MtrunA17Chr4g0050541 | -
Root_RXN-9661_H: trans dodec-2-enoyl-[acp] reductase | Root_PROTON + Root_NADH + Root_Dodec-2-enoyl-ACPs => Root_NAD + Root_Dodecanoyl-ACPs | H | - | Root_MtrunA17Chr4g0038121 or Root_MtrunA17Chr7g0234681 | -
Root_RXN-9535_H: β-ketoacyl-acyl-carrier-protein synthase I | Root_MALONYL-ACP + Root_Dodecanoyl-ACPs => Root_CARBON-DIOXIDE + Root_ACP + Root_3-oxo-myristoyl-ACPs | H | - | - | -
Root_RXN-9536_H: 3-oxo-meristoyl-[acyl-carrier protein] reductase | Root_PROTON + Root_NADPH + Root_3-oxo-myristoyl-ACPs => Root_NADP + Root_R-3-hydroxymyristoyl-ACPs | H | - | - | -
Root_RXN-9537_H: 3-hydroxymyristoyl-[acyl-carrier protein] dehydratase | Root_R-3-hydroxymyristoyl-ACPs => Root_WATER + Root_Tetradec-2-enoyl-ACPs | H | - | Root_MtrunA17Chr4g0050541 | -
Root_RXN-9662_H: trans tetradec-2-enoyl-[acp] reductase | Root_PROTON + Root_NADH + Root_Tetradec-2-enoyl-ACPs => Root_NAD + Root_Myristoyl-ACPs | H | - | Root_MtrunA17Chr4g0038121 or Root_MtrunA17Chr7g0234681 | -
Root_RXN-9539_H: 3-oxo-palmitoyl-[acyl-carrier protein] synthase | Root_MALONYL-ACP + Root_Myristoyl-ACPs => Root_CARBON-DIOXIDE + Root_ACP + Root_3-oxo-palmitoyl-ACPs | H | - | - | -
Root_RXN-9540_H: 3-oxo-palmitoyl-[acyl-carrier protein] reductase | Root_PROTON + Root_NADPH + Root_3-oxo-palmitoyl-ACPs => Root_NADP + Root_R-3-Hydroxypalmitoyl-ACPs | H | - | - | -
Root_4.2.1.61-RXN_H: 3-hydroxypalmitoyl-[acyl-carrier-protein] dehydratase | Root_R-3-Hydroxypalmitoyl-ACPs => Root_WATER + Root_2-Hexadecenoyl-ACPs | H | - | Root_MtrunA17Chr4g0050541 | -
Root_RXN-9663_H: trans hexadecenoyl-[acp] reductase | Root_PROTON + Root_NADH + Root_2-Hexadecenoyl-ACPs => Root_NAD + Root_Palmitoyl-ACPs | H | - | - | -
Root_RXN-9549_H: RXN-9549 | Root_WATER + Root_Palmitoyl-ACPs <=> Root_PROTON + Root_PALMITATE + Root_ACP | H | - | Root_MtrunA17Chr7g0235761 or Root_MtrunA17Chr2g0306391 or Root_MtrunA17Chr1g0208941 | -
Root_RXN-9514_H: acetoacetyl-[acyl-carrier protein] reductase | Root_PROTON + Root_NADPH + Root_Acetoacetyl-ACPs => Root_NADP + Root_Beta-3-hydroxybutyryl-ACPs | H | - | Root_MtrunA17Chr3g0122901 | -
NoduleI_4.2.1.58-RXN_H: crotonoyl-[acyl-carrier-protein] hydratase | NoduleI_Beta-3-hydroxybutyryl-ACPs => NoduleI_WATER + NoduleI_Crotonyl-ACPs | H | - | NoduleI_MtrunA17Chr4g0050541 | -
NoduleI_RXN-9657_H: crotonyl-[acp] reductase | NoduleI_PROTON + NoduleI_NADH + NoduleI_Crotonyl-ACPs => NoduleI_NAD + NoduleI_Butanoyl-ACPs | H | - | NoduleI_MtrunA17Chr4g0038121 or NoduleI_MtrunA17Chr7g0234681 | -
NoduleI_RXN-9516_H: 3-oxo-hexanoyl-[acyl-carrier protein] synthase | NoduleI_MALONYL-ACP + NoduleI_Butanoyl-ACPs => NoduleI_ACP + NoduleI_CARBON-DIOXIDE + NoduleI_3-oxo-hexanoyl-ACPs | H | - | - | -
NoduleI_RXN-9518_H: 3-hydroxyhexanoyl-[acyl-carrier protein] reductase | NoduleI_PROTON + NoduleI_NADPH + NoduleI_3-oxo-hexanoyl-ACPs => NoduleI_NADP + NoduleI_R-3-hydroxyhexanoyl-ACPs | H | - | - | -
NoduleI_RXN-9520_H: 3-hydroxyhexanoyl-[acyl-carrier protein] dehydratase | NoduleI_R-3-hydroxyhexanoyl-ACPs => NoduleI_WATER + NoduleI_Hex-2-enoyl-ACPs | H | - | NoduleI_MtrunA17Chr4g0050541 | -
NoduleI_RXN-9658_H: trans hex-2-enoyl-[acp]-reductase | NoduleI_PROTON + NoduleI_NADH + NoduleI_Hex-2-enoyl-ACPs => NoduleI_NAD + NoduleI_Hexanoyl-ACPs | H | - | NoduleI_MtrunA17Chr4g0038121 or NoduleI_MtrunA17Chr7g0234681 | -
NoduleI_RXN-9523_H: 3-oxo-octanoyl-[acyl-carrier protein] synthase | NoduleI_MALONYL-ACP + NoduleI_Hexanoyl-ACPs => NoduleI_ACP + NoduleI_CARBON-DIOXIDE + NoduleI_3-Oxo-octanoyl-ACPs | H | - | - | -
NoduleI_RXN-9524_H: 3-oxo-octanoyl-[acyl-carrier protein] reductase | NoduleI_PROTON + NoduleI_NADPH + NoduleI_3-Oxo-octanoyl-ACPs => NoduleI_NADP + NoduleI_3-Hydroxy-octanoyl-ACPs | H | - | - | -
NoduleI_4.2.1.59-RXN_H: 3-hydroxyoctanoyl-[acyl-carrier-protein] dehydratase | NoduleI_3-Hydroxy-octanoyl-ACPs => NoduleI_WATER + NoduleI_2-Octenoyl-ACPs | H | - | NoduleI_MtrunA17Chr4g0050541 | -
NoduleI_RXN-9659_H: trans oct-2-enoyl-[acp] reductase | NoduleI_PROTON + NoduleI_NADH + NoduleI_2-Octenoyl-ACPs => NoduleI_NAD + NoduleI_Octanoyl-ACPs | H | - | NoduleI_MtrunA17Chr4g0038121 or NoduleI_MtrunA17Chr7g0234681 | -
NoduleI_RXN-9527_H: 3-oxo-decanoyl-[acyl-carrier protein] synthase | NoduleI_MALONYL-ACP + NoduleI_Octanoyl-ACPs => NoduleI_ACP + NoduleI_CARBON-DIOXIDE + NoduleI_3-oxo-decanoyl-ACPs | H | - | - | -
NoduleI_RXN-9528_H: 3-oxo-decanoyl-[acyl-carrier protein] reductase | NoduleI_PROTON + NoduleI_NADPH + NoduleI_3-oxo-decanoyl-ACPs => NoduleI_NADP + NoduleI_Beta-hydroxydecanoyl-ACPs | H | - | - | -
NoduleI_RXN-9655_H: RXN-9655 | NoduleI_Beta-hydroxydecanoyl-ACPs => NoduleI_WATER + NoduleI_Trans-D2-decenoyl-ACPs | H | - | NoduleI_MtrunA17Chr4g0050541 | -
NoduleI_RXN-9660_H: trans-Δ2-decenoyl-[acp]-reductase | NoduleI_PROTON + NoduleI_NADH + NoduleI_Trans-D2-decenoyl-ACPs => NoduleI_NAD + NoduleI_Decanoyl-ACPs | H | - | NoduleI_MtrunA17Chr4g0038121 or NoduleI_MtrunA17Chr7g0234681 | -
NoduleI_RXN-9531_H: 3-oxo-dodecanoyl-[acyl-carrier protein] synthase | NoduleI_MALONYL-ACP + NoduleI_Decanoyl-ACPs => NoduleI_ACP + NoduleI_CARBON-DIOXIDE + NoduleI_3-oxo-dodecanoyl-ACPs | H | - | - | -
NoduleI_RXN-9532_H: 3-oxo-dodecanoyl-[acyl-carrier protein] reductase | NoduleI_PROTON + NoduleI_NADPH + NoduleI_3-oxo-dodecanoyl-ACPs => NoduleI_NADP + NoduleI_R-3-hydroxydodecanoyl-ACPs | H | - | - | -
NoduleI_RXN-9533_H: 3-hydroxydodecanoyl-[acyl-carrier protein] dehydratase | NoduleI_R-3-hydroxydodecanoyl-ACPs => NoduleI_WATER + NoduleI_Dodec-2-enoyl-ACPs | H | - | NoduleI_MtrunA17Chr4g0050541 | -
NoduleI_RXN-9661_H: trans dodec-2-enoyl-[acp] reductase | NoduleI_PROTON + NoduleI_NADH + NoduleI_Dodec-2-enoyl-ACPs => NoduleI_NAD + NoduleI_Dodecanoyl-ACPs | H | - | NoduleI_MtrunA17Chr4g0038121 or NoduleI_MtrunA17Chr7g0234681 | -
NoduleI_RXN-9535_H: β-ketoacyl-acyl-carrier-protein synthase I | NoduleI_MALONYL-ACP + NoduleI_Dodecanoyl-ACPs => NoduleI_ACP + NoduleI_CARBON-DIOXIDE + NoduleI_3-oxo-myristoyl-ACPs | H | - | - | -
NoduleI_RXN-9536_H: 3-oxo-meristoyl-[acyl-carrier protein] reductase | NoduleI_PROTON + NoduleI_NADPH + NoduleI_3-oxo-myristoyl-ACPs => NoduleI_R-3-hydroxymyristoyl-ACPs + NoduleI_NADP | H | - | - | -
NoduleI_RXN-9537_H: 3-hydroxymyristoyl-[acyl-carrier protein] dehydratase | NoduleI_R-3-hydroxymyristoyl-ACPs => NoduleI_WATER + NoduleI_Tetradec-2-enoyl-ACPs | H | - | NoduleI_MtrunA17Chr4g0050541 | -
NoduleI_RXN-9662_H: trans tetradec-2-enoyl-[acp] reductase | NoduleI_PROTON + NoduleI_NADH + NoduleI_Tetradec-2-enoyl-ACPs => NoduleI_NAD + NoduleI_Myristoyl-ACPs | H | - | NoduleI_MtrunA17Chr4g0038121 or NoduleI_MtrunA17Chr7g0234681 | -
NoduleI_RXN-9539_H: 3-oxo-palmitoyl-[acyl-carrier protein] synthase | NoduleI_MALONYL-ACP + NoduleI_Myristoyl-ACPs => NoduleI_ACP + NoduleI_CARBON-DIOXIDE + NoduleI_3-oxo-palmitoyl-ACPs | H | - | - | -
NoduleI_RXN-9540_H: 3-oxo-palmitoyl-[acyl-carrier protein] reductase | NoduleI_PROTON + NoduleI_NADPH + NoduleI_3-oxo-palmitoyl-ACPs => NoduleI_NADP + NoduleI_R-3-Hydroxypalmitoyl-ACPs | H | - | - | -
NoduleI_4.2.1.61-RXN_H: 3-hydroxypalmitoyl-[acyl-carrier-protein] dehydratase | NoduleI_R-3-Hydroxypalmitoyl-ACPs => NoduleI_WATER + NoduleI_2-Hexadecenoyl-ACPs | H | - | NoduleI_MtrunA17Chr4g0050541 | -
NoduleI_RXN-9663_H: trans hexadecenoyl-[acp] reductase | NoduleI_PROTON + NoduleI_NADH + NoduleI_2-Hexadecenoyl-ACPs => NoduleI_NAD + NoduleI_Palmitoyl-ACPs | H | - | - | -
NoduleI_RXN-9549_H: RXN-9549 | NoduleI_WATER + NoduleI_Palmitoyl-ACPs <=> NoduleI_ACP + NoduleI_PROTON + NoduleI_PALMITATE | H | - | NoduleI_MtrunA17Chr7g0235761 or NoduleI_MtrunA17Chr2g0306391 or NoduleI_MtrunA17Chr1g0208941 | -
NoduleI_RXN-9514_H: acetoacetyl-[acyl-carrier protein] reductase | NoduleI_PROTON + NoduleI_NADPH + NoduleI_Acetoacetyl-ACPs => NoduleI_NADP + NoduleI_Beta-3-hydroxybutyryl-ACPs | H | - | NoduleI_MtrunA17Chr3g0122901 | -
NoduleIId_4.2.1.58-RXN_H: crotonoyl-[acyl-carrier-protein] hydratase | NoduleIId_Beta-3-hydroxybutyryl-ACPs => NoduleIId_WATER + NoduleIId_Crotonyl-ACPs | H | - | NoduleIId_MtrunA17Chr4g0050541 | -
NoduleIId_RXN-9657_H: crotonyl-[acp] reductase | NoduleIId_PROTON + NoduleIId_NADH + NoduleIId_Crotonyl-ACPs => NoduleIId_NAD + NoduleIId_Butanoyl-ACPs | H | - | NoduleIId_MtrunA17Chr4g0038121 or NoduleIId_MtrunA17Chr7g0234681 | -
NoduleIId_RXN-9516_H: 3-oxo-hexanoyl-[acyl-carrier protein] synthase | NoduleIId_MALONYL-ACP + NoduleIId_Butanoyl-ACPs => NoduleIId_ACP + NoduleIId_CARBON-DIOXIDE + NoduleIId_3-oxo-hexanoyl-ACPs | H | - | - | -
NoduleIId_RXN-9518_H: 3-hydroxyhexanoyl-[acyl-carrier protein] reductase | NoduleIId_PROTON + NoduleIId_NADPH + NoduleIId_3-oxo-hexanoyl-ACPs => NoduleIId_NADP + NoduleIId_R-3-hydroxyhexanoyl-ACPs | H | - | - | -
NoduleIId_RXN-9520_H: 3-hydroxyhexanoyl-[acyl-carrier protein] dehydratase | NoduleIId_R-3-hydroxyhexanoyl-ACPs => NoduleIId_WATER + NoduleIId_Hex-2-enoyl-ACPs | H | - | NoduleIId_MtrunA17Chr4g0050541 | -
NoduleIId_RXN-9658_H: trans hex-2-enoyl-[acp]-reductase | NoduleIId_PROTON + NoduleIId_NADH + NoduleIId_Hex-2-enoyl-ACPs => NoduleIId_NAD + NoduleIId_Hexanoyl-ACPs | H | - | NoduleIId_MtrunA17Chr4g0038121 or NoduleIId_MtrunA17Chr7g0234681 | -
NoduleIId_RXN-9523_H: 3-oxo-octanoyl-[acyl-carrier protein] synthase | NoduleIId_MALONYL-ACP + NoduleIId_Hexanoyl-ACPs => NoduleIId_ACP + NoduleIId_CARBON-DIOXIDE + NoduleIId_3-Oxo-octanoyl-ACPs | H | - | - | -
NoduleIId_RXN-9524_H: 3-oxo-octanoyl-[acyl-carrier protein] reductase | NoduleIId_PROTON + NoduleIId_NADPH + NoduleIId_3-Oxo-octanoyl-ACPs => NoduleIId_NADP + NoduleIId_3-Hydroxy-octanoyl-ACPs | H | - | - | -
NoduleIId_4.2.1.59-RXN_H: 3-hydroxyoctanoyl-[acyl-carrier-protein] dehydratase | NoduleIId_3-Hydroxy-octanoyl-ACPs => NoduleIId_WATER + NoduleIId_2-Octenoyl-ACPs | H | - | NoduleIId_MtrunA17Chr4g0050541 | -
NoduleIId_RXN-9659_H: trans oct-2-enoyl-[acp] reductase | NoduleIId_PROTON + NoduleIId_NADH + NoduleIId_2-Octenoyl-ACPs => NoduleIId_NAD + NoduleIId_Octanoyl-ACPs | H | - | NoduleIId_MtrunA17Chr4g0038121 or NoduleIId_MtrunA17Chr7g0234681 | -
NoduleIId_RXN-9527_H: 3-oxo-decanoyl-[acyl-carrier protein] synthase | NoduleIId_MALONYL-ACP + NoduleIId_Octanoyl-ACPs => NoduleIId_ACP + NoduleIId_CARBON-DIOXIDE + NoduleIId_3-oxo-decanoyl-ACPs | H | - | - | -
NoduleIId_RXN-9528_H: 3-oxo-decanoyl-[acyl-carrier protein] reductase | NoduleIId_PROTON + NoduleIId_NADPH + NoduleIId_3-oxo-decanoyl-ACPs => NoduleIId_NADP + NoduleIId_Beta-hydroxydecanoyl-ACPs | H | - | - | -
NoduleIId_RXN-9655_H: RXN-9655 | NoduleIId_Beta-hydroxydecanoyl-ACPs => NoduleIId_WATER + NoduleIId_Trans-D2-decenoyl-ACPs | H | - | NoduleIId_MtrunA17Chr4g0050541 | -
NoduleIId_RXN-9660_H: trans-Δ2-decenoyl-[acp]-reductase | NoduleIId_PROTON + NoduleIId_NADH + NoduleIId_Trans-D2-decenoyl-ACPs => NoduleIId_NAD + NoduleIId_Decanoyl-ACPs | H | - | NoduleIId_MtrunA17Chr4g0038121 or NoduleIId_MtrunA17Chr7g0234681 | -
NoduleIId_RXN-9531_H: 3-oxo-dodecanoyl-[acyl-carrier protein] synthase | NoduleIId_MALONYL-ACP + NoduleIId_Decanoyl-ACPs => NoduleIId_ACP + NoduleIId_CARBON-DIOXIDE + NoduleIId_3-oxo-dodecanoyl-ACPs | H | - | - | -
NoduleIId_RXN-9532_H: 3-oxo-dodecanoyl-[acyl-carrier protein] reductase | NoduleIId_PROTON + NoduleIId_NADPH + NoduleIId_3-oxo-dodecanoyl-ACPs => NoduleIId_NADP + NoduleIId_R-3-hydroxydodecanoyl-ACPs | H | - | - | -
NoduleIId_RXN-9533_H: 3-hydroxydodecanoyl-[acyl-carrier protein] dehydratase | NoduleIId_R-3-hydroxydodecanoyl-ACPs => NoduleIId_WATER + NoduleIId_Dodec-2-enoyl-ACPs | H | - | NoduleIId_MtrunA17Chr4g0050541 | -
NoduleIId_RXN-9661_H: trans dodec-2-enoyl-[acp] reductase | NoduleIId_PROTON + NoduleIId_NADH + NoduleIId_Dodec-2-enoyl-ACPs => NoduleIId_NAD + NoduleIId_Dodecanoyl-ACPs | H | - | NoduleIId_MtrunA17Chr4g0038121 or NoduleIId_MtrunA17Chr7g0234681 | -
NoduleIId_RXN-9535_H: β-ketoacyl-acyl-carrier-protein synthase I | NoduleIId_MALONYL-ACP + NoduleIId_Dodecanoyl-ACPs => NoduleIId_ACP + NoduleIId_CARBON-DIOXIDE + NoduleIId_3-oxo-myristoyl-ACPs | H | - | - | -